One subsystem of Lactobacillus kefiranofaciens subsp. kefirgranum DSM 10550 = JCM 8572 (Tjmoutinho/Lactobacillus), a genome-scale metabolic model of Lactobacillus kefiranofaciens subsp. kefirgranum DSM 10550 = JCM 8572: 7 reactions and 7 genes.
The model file names no subsystems; reactions are grouped by the subsystem or pathway that their identifiers have in BiGG, VMH, KEGG or MetaCyc, so a group may be only a fragment of its pathway.

1. D-sorbitol-6-phosphate:NAD 2-oxidoreductase, EC 1.1.1.140
   NAD + Sorbitol 6-phosphate <-> NADH + H+ + D-fructose-6-phosphate  (cytosol)
   Genes: 1423828_._4_._peg_._596 or 1423828_._4_._peg_._596

2. ATP:6-deoxy-L-galactose 1-phosphotransferase, EC 2.7.1.52
   ATP + L-Fucose <-> ADP + H+ + L-Fucose 1-phosphate  (cytosol)
   Genes: 1423828_._4_._peg_._1805

3. ATP:D-fructose 1-phosphotransferase, EC 2.7.1.3
   ATP + D-Fructose <-> ADP + H+ + D-fructose-1-phosphate  (cytosol)
   Genes: 1423828_._4_._peg_._217

4. ATP:D-fructose-1-phosphate 6-phosphotransferase, EC 2.7.1.56
   ATP + D-fructose-1-phosphate <-> ADP + H+ + D-fructose-1,6-bisphosphate  (cytosol)
   Genes: 1423828_._4_._peg_._1805 or 1423828_._4_._peg_._778

5. D-Fructose 1-phosphate D-glyceraldehyde-3-phosphate-lyase, EC 4.1.2.13
   D-fructose-1-phosphate <-> Glycerone-phosphate + D-Glyceraldehyde  (cytosol)
   Genes: 1423828_._4_._peg_._742

6. L-Rhamnulose-1-phosphate lactaldehyde-lyase, EC 4.1.2.19
   L-Rhamnulose 1-phosphate <-> Glycerone-phosphate + L-Lactaldehyde  (cytosol)
   Genes: 1423828_._4_._peg_._1471

7. ATP:D-glyceraldehyde 3-phosphotransferase, EC 2.7.1.28
   ATP + D-Glyceraldehyde <-> ADP + H+ + Glyceraldehyde3-phosphate  (cytosol)
   Genes: 1423828_._4_._peg_._326

Subsystem: Fructose and mannose metabolism